Fructose and mannose metabolism in Cutibacterium acnes TypeIA2 P acn33
Subsystem of AGORA2 Cutibacterium acnes TypeIA2 P acn33, a genome-scale metabolic model of Cutibacterium acnes TypeIA2 P acn33, version 2.01. It holds 19 reactions and 49 genes.

1. ATP:D-allose 6-phosphotransferase (A6PT)
   D-Allose + ATP ⇌ ADP + D-Allose 6-phosphate + H+  (cytosol)
   Genes: WP_002520522.1

2. D-Fructose 2-phosphate phosphatase (DF2PP)
   beta-D-Fructose 2-phosphate + H2O ⇌ D-Fructose + H+ + phosphate  (cytosol)
   Genes: WP_032500099.1

3. Hexokinase (D-Fructose:ATP) (HEX7), EC 2.7.1.1, 2.7.1.4
   ATP + D-Fructose → ADP + D-Fructose 6-phosphate + H+  (cytosol)

4. ADP:D-fructose-6-phosphate 1-phosphotransferase (ADP1P)
   ADP + D-Fructose 6-phosphate ⇌ AMP + D-Fructose 1,6-bisphosphate + H+  (cytosol)
   Genes: TIA2EST2_RS00090 or WP_002524936.1 or TIA2EST2_RS05975 or WP_002515739.1

5. Mannose-6-Phosphate Isomerase (MAN6PI), EC 5.3.1.8
   D-Mannose 6-phosphate ⇌ D-Fructose 6-phosphate  (cytosol)
   Genes: (TIA2EST2_RS10185 or TIA2EST2_RS00045 or TIA2EST2_RS02190) or (WP_002520050.1 or WP_002515893.1)

6. Ketohexokinase (KHK), EC 2.7.1.3
   ATP + D-Fructose → ADP + D-Fructose 1-phosphate + H+  (cytosol)
   Genes: TIA2EST2_RS08855

7. D-Fructose 1-Phosphate D-Glyceraldehyde-3-Phosphate-Lyase (FBA2), EC 4.1.2.13
   D-Fructose 1-phosphate ⇌ Dihydroxyacetone phosphate + D-Glyceraldehyde  (cytosol)
   Genes: TIA2EST2_RS09925

8. Triokinase (TRIOK), EC 2.7.1.28
   ATP + D-Glyceraldehyde → ADP + Glyceraldehyde 3-phosphate + H+  (cytosol)
   Genes: TIA2EST2_RS06440 or TIA2EST2_RS00210 or TIA2EST2_RS11845 or TIA2EST2_RS01205 or TIA2EST2_RS04275 or TIA2EST2_RS11015 or TIA2EST2_RS04215 or TIA2EST2_RS00870 or WP_073842130.1 or TIA2EST2_RS06635 or TIA2EST2_RS04265 or TIA2EST2_RS11365 or TIA2EST2_RS11740 or TIA2EST2_RS05370 or TIA2EST2_RS08185 or TIA2EST2_RS05410 or TIA2EST2_RS12215 or TIA2EST2_RS04575 or TIA2EST2_RS06095

9. xylose isomerase (XYLI2), EC 5.3.1.5
   D-glucose ⇌ D-Fructose  (cytosol)
   Genes: WP_014172582.1 or TIA2EST2_RS10460

10. ATP:erythritol 4-phosphotransferase (ETLPT)
   ATP + Erythritol ⇌ ADP + D-Erythritol 4-phosphate  (cytosol)
   Genes: TIA2EST2_RS11390 or WP_002524547.1

11. Fructose-2, 6-Bisphosphate 2-Phosphatase (FBP26), EC 3.1.3.46
   beta-D-fructofuranose 2,6-bisphosphate(4-) + H2O → D-Fructose 6-phosphate + phosphate  (cytosol)
   Genes: TIA2EST2_RS10265 or TIA2EST2_RS10270

12. L-fucose isomerase (FCI), EC 5.3.1.25
   L-fucose ⇌ L-fuculose  (cytosol)
   Genes: TIA2EST2_RS03045 or TIA2EST2_RS03050

13. Fucokinase (FK), EC 2.7.1.52
   ATP + L-fucose → ADP + L-Fucose 1-phosphate + H+  (cytosol)
   Genes: TIA2EST2_RS00740 or WP_002550552.1

14. mannose-1-phosphate guanylyltransferase (MAN1PT), EC 2.7.7.13
   GTP + H+ + D-Mannose 1-phosphate → GDP-alpha-D-mannose(2-) + Diphosphate  (cytosol)
   Genes: (TIA2EST2_RS08355 or WP_002524863.1) or (TIA2EST2_RS08355 or WP_002524863.1)

15. mannitol:NAD+ 1-oxidoreductase (MNLOR)
   D-Mannitol + NAD+ ⇌ H+ + D-Mannose + NADH  (cytosol)
   Genes: WP_002518532.1

16. Hexokinase (D-Mannose:ATP) (HEX4), EC 2.7.1.1, 2.7.1.7
   ATP + D-Mannose → ADP + H+ + D-Mannose 6-phosphate  (cytosol)

17. Phosphomannomutase (PMANM), EC 5.4.2.8
   D-Mannose 1-phosphate ⇌ D-Mannose 6-phosphate  (cytosol)
   Genes: WP_002516528.1

18. D-Sorbitol Dehydrogenase (D-Fructose Producing) (SBTD_D2), EC 1.1.1.14, 1.1.1.15
   NAD+ + D-glucitol → D-Fructose + H+ + NADH  (cytosol)
   Genes: TIA2EST2_RS04510

19. salicylaldehyde:NAD+ oxidoreductase (SCALDOR)
   H2O + NAD+ + Salicylaldehyde ⇌ 2 H+ + NADH + Salicylic acid, o-Hydroxybenzoic acid  (cytosol)
   Genes: TIA2EST2_RS01570 or WP_002517116.1

Genes: WP_002520522.1, TIA2EST2_RS00090, WP_002524936.1, TIA2EST2_RS05975, WP_002515739.1, WP_032500099.1, TIA2EST2_RS11390, WP_002524547.1, TIA2EST2_RS09925, TIA2EST2_RS10265, TIA2EST2_RS10270, TIA2EST2_RS03045, TIA2EST2_RS03050, TIA2EST2_RS00740, WP_002550552.1, TIA2EST2_RS08855, TIA2EST2_RS08355, WP_002524863.1, TIA2EST2_RS10185, TIA2EST2_RS00045, TIA2EST2_RS02190, WP_002520050.1, WP_002515893.1, WP_002518532.1, WP_002516528.1, TIA2EST2_RS04510, TIA2EST2_RS01570, WP_002517116.1, TIA2EST2_RS06440, TIA2EST2_RS00210, TIA2EST2_RS11845, TIA2EST2_RS01205, TIA2EST2_RS04275, TIA2EST2_RS11015, TIA2EST2_RS04215, TIA2EST2_RS00870, WP_073842130.1, TIA2EST2_RS06635, TIA2EST2_RS04265, TIA2EST2_RS11365, TIA2EST2_RS11740, TIA2EST2_RS05370, TIA2EST2_RS08185, TIA2EST2_RS05410, TIA2EST2_RS12215, TIA2EST2_RS04575, TIA2EST2_RS06095, WP_014172582.1, TIA2EST2_RS10460